# Biosynthesis of secondary metabolites - Bacteroides pectinophilus (part 2 of 2)
KEGG pathway bpen01110
Organism: Bacteroides pectinophilus (Prokaryotes > Bacteria > Clostridia > unclassified Eubacteriales)
The steps and any description are KEGG's general ones. This genome's genes are matched to them by orthology.

Further reactions
L-Glutamate + L-Cysteine => gamma-L-Glutamyl-L-cysteine. ATP + L-Glutamate + L-Cysteine <=> ADP + Orthophosphate + gamma-L-Glutamyl-L-cysteine (R00894, EC 6.3.2.2). Catalysed by glutamate---cysteine ligase: NQ488_05560.
trans,trans-Farnesyl diphosphate <=> di-trans,poly-cis-Undecaprenyl diphosphate. trans,trans-Farnesyl diphosphate + 8 Isopentenyl diphosphate <=> di-trans,poly-cis-Undecaprenyl diphosphate + 8 Diphosphate (R06447, EC 2.5.1.31). Catalysed by undecaprenyl diphosphate synthase: NQ488_08260.
Acyl-carrier protein + Malonyl-CoA <=> Malonyl-[acyl-carrier protein]. Malonyl-CoA + Acyl-carrier protein <=> CoA + Malonyl-[acyl-carrier protein] (R01626, EC 2.3.1.39). Catalysed by [acyl-carrier-protein] S-malonyltransferase: fabD (NQ488_06460).
Acetyl-CoA <=> Malonyl-CoA. ATP + Acetyl-CoA + HCO3- <=> ADP + Orthophosphate + Malonyl-CoA (R00742, EC 6.4.1.2). Catalysed by acetyl-CoA carboxylase, biotin carboxylase subunit: NQ488_06485; acetyl-CoA carboxylase biotin carboxyl carrier protein: accB (NQ488_06475).
Malonyl-CoA <=> Dodecanoyl-[acyl-carrier protein]. Malonyl-CoA + Acetyl-CoA <=> Dodecanoyl-[acyl-carrier protein] (R11671). Catalysed by 3-oxoacyl-[acyl-carrier protein] reductase: fabG (NQ488_06465), fabG (NQ488_12310); [acyl-carrier-protein] S-malonyltransferase: fabD.
L-Aspartate <=> Oxaloacetate. L-Aspartate + 2-Oxoglutarate <=> Oxaloacetate + L-Glutamate (R00355, EC 2.6.1.1). Catalysed by aspartate aminotransferase: NQ488_05775.
Oxaloacetate <=> Phosphoenolpyruvate. ATP + Oxaloacetate <=> ADP + Phosphoenolpyruvate + CO2 (R00341, EC 4.1.1.49). Catalysed by phosphoenolpyruvate carboxykinase (ATP): pckA (NQ488_10840).
Pyruvate <=> Phosphoenolpyruvate. ATP + Pyruvate <=> ADP + Phosphoenolpyruvate (R00200, EC 2.7.1.40). Catalysed by pyruvate kinase: pyk (NQ488_08680).
Pyruvate <=> Acetyl-CoA. 2 Reduced ferredoxin + Acetyl-CoA + CO2 + 2 H+ <=> 2 Oxidized ferredoxin + Pyruvate + CoA (R01196, EC 1.2.7.1). Catalysed by pyruvate-ferredoxin/flavodoxin oxidoreductase: nifJ (NQ488_08610).
L-Tyrosine <=> 3-(4-Hydroxyphenyl)pyruvate. L-Tyrosine + 2-Oxoglutarate <=> 3-(4-Hydroxyphenyl)pyruvate + L-Glutamate (R00734, EC 2.6.1.1, 2.6.1.9). Catalysed by histidinol-phosphate aminotransferase: hisC; aspartate aminotransferase: NQ488_05775.
Dimethylallyl diphosphate <=> tRNA containing 6-isopentenyladenosine. Dimethylallyl diphosphate + tRNA adenine <=> Diphosphate + tRNA containing 6-isopentenyladenosine (R01122, EC 2.5.1.75). Catalysed by tRNA dimethylallyltransferase: miaA (NQ488_07885).
Dimethylallyl diphosphate <=> 1-Hydroxy-2-methyl-2-butenyl 4-diphosphate. Dimethylallyl diphosphate + 2 Oxidized ferredoxin + H2O <=> 1-Hydroxy-2-methyl-2-butenyl 4-diphosphate + 2 Reduced ferredoxin + 2 H+ (R08210, EC 1.17.7.4). Catalysed by 4-hydroxy-3-methylbut-2-en-1-yl diphosphate reductase: ispH.
L-Glutamate <=> 2-Oxoglutarate. 2 L-Glutamate + NADP+ <=> L-Glutamine + 2-Oxoglutarate + NADPH + H+ (R00114, EC 1.4.1.13). Catalysed by glutamate synthase (NADPH) large chain: gltB (NQ488_10530); glutamate synthase (NADPH) small chain: NQ488_04085, gltA (NQ488_07025), NQ488_10525.
L-Glutamate <=> L-Glutamyl 5-phosphate. ATP + L-Glutamate <=> ADP + L-Glutamyl 5-phosphate (R00239, EC 2.7.2.11). Catalysed by glutamate 5-kinase: proB (NQ488_07040).
L-Glutamate <=> N-Acetyl-L-glutamate. Acetyl-CoA + L-Glutamate <=> CoA + N-Acetyl-L-glutamate (R00259, EC 2.3.1.1). Catalysed by glutamate N-acetyltransferase / amino-acid N-acetyltransferase: argJ (NQ488_06345).
N-Acetyl-L-glutamate <=> N-Acetyl-L-glutamate 5-phosphate. ATP + N-Acetyl-L-glutamate <=> ADP + N-Acetyl-L-glutamate 5-phosphate (R02649, EC 2.7.2.8). Catalysed by acetylglutamate kinase: argB (NQ488_06350).
3-Phospho-D-glycerate <=> 3-Phospho-D-glyceroyl phosphate. ATP + 3-Phospho-D-glycerate <=> ADP + 3-Phospho-D-glyceroyl phosphate (R01512, EC 2.7.2.3). Catalysed by phosphoglycerate kinase: NQ488_08175.
3-Phospho-D-glycerate <=> 3-Phosphonooxypyruvate. 3-Phospho-D-glycerate + NAD+ <=> 3-Phosphonooxypyruvate + NADH + H+ (R01513, EC 1.1.1.95). Catalysed by D-3-phosphoglycerate dehydrogenase / 2-oxoglutarate reductase: NQ488_06305.
L-Serine <=> Pyruvate. L-Serine <=> Pyruvate + Ammonia (R00220, EC 4.3.1.17, 4.3.1.19). Catalysed by L-serine dehydratase: sdaAA (NQ488_12030), sdaAB (NQ488_12035); threonine dehydratase: ilvA (NQ488_07440).
L-Serine <=> O-Phospho-L-serine. O-Phospho-L-serine + H2O <=> L-Serine + Orthophosphate (R00582, EC 3.1.3.3). Catalysed by phosphoserine / homoserine phosphotransferase: thrH.
O-Phospho-L-serine <=> 3-Phosphonooxypyruvate. O-Phospho-L-serine + 2-Oxoglutarate <=> 3-Phosphonooxypyruvate + L-Glutamate (R04173, EC 2.6.1.52). Catalysed by phosphoserine aminotransferase: serC (NQ488_06300).
L-Homocysteine <=> L-Methionine. 5-Methyltetrahydrofolate + L-Homocysteine <=> Tetrahydrofolate + L-Methionine (R00946, EC 2.1.1.13). Catalysed by 5-methyltetrahydrofolate--homocysteine methyltransferase: NQ488_05490; methionine synthase / methylenetetrahydrofolate reductase (NADH): NQ488_05980.
2-(2'-Methylthio)ethylmalic acid <=> 3-(2'-Methylthio)ethylmalic acid (R08620, EC 4.2.1.170). Catalysed by 3-isopropylmalate/(R)-2-methylmalate dehydratase large subunit: NQ488_13850, NQ488_13860.
2-Oxo-5-methylthiopentanoic acid <=> Homomethionine. 2-Oxo-5-methylthiopentanoic acid + L-Amino acid <=> Homomethionine + 2-Oxo acid (R08622, EC 2.6.1.-). Catalysed by branched-chain amino acid aminotransferase: NQ488_13565.
L-Homocysteine <=> L-Methionine. 5-Methyltetrahydropteroyltri-L-glutamate + L-Homocysteine <=> Tetrahydropteroyltri-L-glutamate + L-Methionine (R04405, EC 2.1.1.14). Catalysed by 5-methyltetrahydropteroyltriglutamate--homocysteine methyltransferase: metE (NQ488_10035).
D-Glycerate <=> 2-Phospho-D-glycerate. D-Glycerate + ATP <=> 2-Phospho-D-glycerate + ADP (R08572, EC 2.7.1.165). Catalysed by glycerate 2-kinase: NQ488_00920.
2-Phospho-D-glycerate <=> Phosphoenolpyruvate. 2-Phospho-D-glycerate <=> Phosphoenolpyruvate + H2O (R00658, EC 4.2.1.11). Catalysed by enolase 1/2/3: eno (NQ488_02775).
2-Phospho-D-glycerate <=> 3-Phospho-D-glycerate (R01518, EC 5.4.2.12). Catalysed by 2,3-bisphosphoglycerate-independent phosphoglycerate mutase: gpmI (NQ488_08165).
Ammonia <=> Carbamoyl phosphate. ATP + Ammonia + HCO3- <=> ADP + Carbamoyl phosphate + H2O (R00150, EC 2.7.2.2). Catalysed by carbamate kinase: NQ488_07930.
Ammonia <=> L-Glutamine. L-Glutamine + H2O <=> L-Glutamate + Ammonia (R00256, EC 6.3.5.5). Catalysed by carbamoyl-phosphate synthase large subunit: NQ488_00755, carB, NQ488_12665, NQ488_12700; carbamoyl-phosphate synthase small subunit: NQ488_05090.
L-Proline <=> (S)-1-Pyrroline-5-carboxylate. L-Proline + NAD+ <=> (S)-1-Pyrroline-5-carboxylate + NADH + H+ (R01248, EC 1.5.1.2). Catalysed by pyrroline-5-carboxylate reductase: proC (NQ488_06130).
L-Proline <=> (S)-1-Pyrroline-5-carboxylate. L-Proline + NADP+ <=> (S)-1-Pyrroline-5-carboxylate + NADPH + H+ (R01251, EC 1.5.1.2). Catalysed by pyrroline-5-carboxylate reductase: proC.
ATP + Glycerol <=> ADP + sn-Glycerol 3-phosphate (R00847, EC 2.7.1.30). Catalysed by glycerol kinase: glpK (NQ488_13540).
Phosphatidate <=> CDP-diacylglycerol. CTP + Phosphatidate <=> Diphosphate + CDP-diacylglycerol (R01799, EC 2.7.7.41). Catalysed by phosphatidate cytidylyltransferase: NQ488_08255.
Phosphatidate <=> 1-Acyl-sn-glycerol 3-phosphate. Phosphatidate + CoA <=> 1-Acyl-sn-glycerol 3-phosphate + Acyl-CoA (R02241, EC 2.3.1.51). Catalysed by 1-acyl-sn-glycerol-3-phosphate acyltransferase: NQ488_11845.
1,2-Diacyl-sn-glycerol <=> Phosphatidate. ATP + 1,2-Diacyl-sn-glycerol <=> ADP + Phosphatidate (R02240, EC 2.7.1.107). Catalysed by diacylglycerol kinase (ATP): NQ488_10535.
L-Glutamate 5-semialdehyde <=> L-Glutamyl 5-phosphate. L-Glutamate 5-semialdehyde + Orthophosphate + NADP+ <=> L-Glutamyl 5-phosphate + NADPH + H+ (R03313, EC 1.2.1.41). Catalysed by glutamate-5-semialdehyde dehydrogenase: NQ488_07060.
N-Acetyl-L-glutamate 5-semialdehyde <=> N-Acetyl-L-glutamate 5-phosphate. N-Acetyl-L-glutamate 5-semialdehyde + Orthophosphate + NADP+ <=> N-Acetyl-L-glutamate 5-phosphate + NADPH + H+ (R03443, EC 1.2.1.38). Catalysed by N-acetyl-gamma-glutamyl-phosphate reductase: argC (NQ488_06340).
S-Adenosylmethioninamine + Putrescine <=> Spermidine. S-Adenosylmethioninamine + Putrescine <=> 5'-Methylthioadenosine + Spermidine (R01920, EC 2.5.1.16). Catalysed by spermidine synthase: speE (NQ488_13165).
sn-Glycerol 3-phosphate <=> Glycerone phosphate. sn-Glycerol 3-phosphate + NAD+ <=> Glycerone phosphate + NADH + H+ (R00842, EC 1.1.1.94). Catalysed by glycerol-3-phosphate dehydrogenase (NAD(P)+): NQ488_07815.
sn-Glycerol 3-phosphate <=> Glycerone phosphate. sn-Glycerol 3-phosphate + NADP+ <=> Glycerone phosphate + NADPH + H+ (R00844, EC 1.1.1.94). Catalysed by glycerol-3-phosphate dehydrogenase (NAD(P)+): NQ488_07815.
sn-Glycerol 3-phosphate <=> 1-Acyl-sn-glycerol 3-phosphate. Acyl phosphate + sn-Glycerol 3-phosphate <=> 1-Acyl-sn-glycerol 3-phosphate + Orthophosphate (R12241, EC 2.3.1.275). Catalysed by acyl phosphate:glycerol-3-phosphate acyltransferase: plsY (NQ488_07820), NQ488_13570.
D-Ribulose 5-phosphate <=> D-Xylulose 5-phosphate (R01529, EC 5.1.3.1). Catalysed by ribulose-phosphate 3-epimerase: rpe (NQ488_06690), NQ488_09020.
D-Fructose 6-phosphate <=> D-Fructose 1,6-bisphosphate. ATP + D-Fructose 6-phosphate <=> ADP + D-Fructose 1,6-bisphosphate (R00756, EC 2.7.1.11). Catalysed by 6-phosphofructokinase 1: pfkA (NQ488_03290); ATP-dependent phosphofructokinase / diphosphate-dependent phosphofructokinase: NQ488_13665, NQ488_13710.
D-Fructose 1,6-bisphosphate <=> Glycerone phosphate + D-Glyceraldehyde 3-phosphate (R01068, EC 4.1.2.13). Catalysed by fructose-bisphosphate aldolase, class II: fba (NQ488_13435).
D-Glyceraldehyde 3-phosphate <=> Glycerone phosphate (R01015, EC 5.3.1.1). Catalysed by triosephosphate isomerase (TIM): tpiA (NQ488_08170).
D-Glyceraldehyde 3-phosphate <=> 3-Phospho-D-glyceroyl phosphate. D-Glyceraldehyde 3-phosphate + Orthophosphate + NAD+ <=> 3-Phospho-D-glyceroyl phosphate + NADH + H+ (R01061, EC 1.2.1.12). Catalysed by glyceraldehyde 3-phosphate dehydrogenase (phosphorylating): gap (NQ488_08180).
D-Glyceraldehyde 3-phosphate + D-Fructose 6-phosphate <=> D-Erythrose 4-phosphate + D-Xylulose 5-phosphate. D-Fructose 6-phosphate + D-Glyceraldehyde 3-phosphate <=> D-Erythrose 4-phosphate + D-Xylulose 5-phosphate (R01067, EC 2.2.1.1). Catalysed by transketolase: tkt (NQ488_13670).
D-Glyceraldehyde 3-phosphate + Sedoheptulose 7-phosphate <=> D-Xylulose 5-phosphate + D-Ribose 5-phosphate. Sedoheptulose 7-phosphate + D-Glyceraldehyde 3-phosphate <=> D-Ribose 5-phosphate + D-Xylulose 5-phosphate (R01641, EC 2.2.1.1). Catalysed by transketolase: tkt.
D-Ribose 5-phosphate <=> 5-Phospho-alpha-D-ribose 1-diphosphate. ATP + D-Ribose 5-phosphate <=> AMP + 5-Phospho-alpha-D-ribose 1-diphosphate (R01049, EC 2.7.6.1). Catalysed by ribose-phosphate pyrophosphokinase: NQ488_00855.
D-Ribose 5-phosphate <=> D-Ribulose 5-phosphate (R01056, EC 5.3.1.6). Catalysed by ribose 5-phosphate isomerase B: rpiB (NQ488_13085).
D-Glyceraldehyde 3-phosphate + Sedoheptulose 7-phosphate <=> D-Erythrose 4-phosphate + D-Fructose 6-phosphate. Sedoheptulose 7-phosphate + D-Glyceraldehyde 3-phosphate <=> D-Erythrose 4-phosphate + D-Fructose 6-phosphate (R08575, EC 2.2.1.2). Catalysed by transaldolase: fsa (NQ488_03430).
D-Fructose 6-phosphate <=> D-Fructose 1,6-bisphosphate. Diphosphate + D-Fructose 6-phosphate <=> Orthophosphate + D-Fructose 1,6-bisphosphate (R00764, EC 2.7.1.90). Catalysed by ATP-dependent phosphofructokinase / diphosphate-dependent phosphofructokinase: NQ488_13665, NQ488_13710.
Indole <=> L-Tryptophan. L-Serine + Indole <=> L-Tryptophan + H2O (R00674, EC 4.2.1.20). Catalysed by tryptophan synthase alpha chain: trpA; tryptophan synthase beta chain: trpB.
L-Arginine <=> Agmatine. L-Arginine <=> Agmatine + CO2 (R00566, EC 4.1.1.19). Catalysed by arginine decarboxylase: NQ488_00110, NQ488_13170.
Agmatine <=> N-Carbamoylputrescine. Agmatine + H2O <=> N-Carbamoylputrescine + Ammonia (R01416, EC 3.5.3.12). Catalysed by agmatine deiminase: aguA (NQ488_13460).
Agmatine <=> N1-[(S)-3-amino-3-carboxypropyl]agmatine. N1-[(S)-3-amino-3-carboxypropyl]agmatine + NADP+ + H2O <=> Agmatine + L-Aspartate 4-semialdehyde + NADPH + H+ (R13291, EC 1.5.1.55). Catalysed by carboxyaminopropylagmatine dehydrogenase: NQ488_13160.
N1-[(S)-3-amino-3-carboxypropyl]agmatine <=> N1-(3-Aminopropyl)agmatine. N1-[(S)-3-amino-3-carboxypropyl]agmatine <=> N1-(3-Aminopropyl)agmatine + CO2 (R13284, EC 4.1.1.127). Catalysed by carboxyaminopropylagmatine decarboxylase: nspC (NQ488_13155).
Prephenate <=> 3-(4-Hydroxyphenyl)pyruvate. Prephenate + NAD+ <=> 3-(4-Hydroxyphenyl)pyruvate + CO2 + NADH + H+ (R01728, EC 1.3.1.12). Catalysed by prephenate dehydrogenase: NQ488_05625.
Isocitrate <=> Oxalosuccinate. Isocitrate + NADP+ <=> Oxalosuccinate + NADPH + H+ (R01899, EC 1.1.1.42). Catalysed by isocitrate dehydrogenase: NQ488_05415.
Oxalosuccinate <=> 2-Oxoglutarate. Oxalosuccinate <=> 2-Oxoglutarate + CO2 (R00268, EC 1.1.1.42). Catalysed by isocitrate dehydrogenase: NQ488_05415.
(S)-Malate <=> Fumarate. (S)-Malate <=> Fumarate + H2O (R01082, EC 4.2.1.2). Catalysed by fumarate hydratase subunit alpha: NQ488_00035; fumarate hydratase subunit beta: NQ488_00040.
D-Glucose 1-phosphate <=> alpha-D-Glucose 6-phosphate (R00959, EC 5.4.2.2). Catalysed by phosphoglucomutase: NQ488_02915.
alpha-D-Glucose 6-phosphate <=> beta-D-Glucose 6-phosphate (R02739, EC 5.3.1.9). Catalysed by glucose-6-phosphate isomerase: NQ488_13220.
D-Glucono-1,5-lactone 6-phosphate <=> 6-Phospho-D-gluconate. D-Glucono-1,5-lactone 6-phosphate + H2O <=> 6-Phospho-D-gluconate (R02035, EC 3.1.1.31). Catalysed by 6-phosphogluconolactonase: NQ488_06700.
alpha-D-Glucose 6-phosphate <=> beta-D-Fructose 6-phosphate (R02740, EC 5.3.1.9). Catalysed by glucose-6-phosphate isomerase: NQ488_13220.
alpha-D-Glucose 6-phosphate <=> D-Fructose 6-phosphate (R13199, EC 5.3.1.9). Catalysed by glucose-6-phosphate isomerase: NQ488_13220.
D-Glucose 1-phosphate <=> D-Glucose 6-phosphate (R08639, EC 5.4.2.2). Catalysed by phosphoglucomutase: NQ488_02915.
D-Glucose 6-phosphate <=> D-Glucose. ATP + D-Glucose <=> ADP + D-Glucose 6-phosphate (R00299, EC 2.7.1.2). Catalysed by glucokinase: NQ488_03260.
D-Glucose 6-phosphate <=> D-Fructose 6-phosphate (R00771, EC 5.3.1.9). Catalysed by glucose-6-phosphate isomerase: NQ488_13220.
Starch <=> D-Glucose 1-phosphate. Starch + Orthophosphate <=> Amylose + D-Glucose 1-phosphate (R02111, EC 2.4.1.1). Catalysed by glycogen phosphorylase: glgP (NQ488_06230), NQ488_13925; 4-alpha-glucanotransferase: malQ (NQ488_12260).
L-Homoserine <=> O-Succinyl-L-homoserine. Succinyl-CoA + L-Homoserine <=> CoA + O-Succinyl-L-homoserine (R01777, EC 2.3.1.46). Catalysed by homoserine O-succinyltransferase/O-acetyltransferase: metA (NQ488_06010).
L-Threonine <=> 2-Oxobutanoate. L-Threonine <=> 2-Oxobutanoate + Ammonia (R00996, EC 4.3.1.19). Catalysed by threonine dehydratase: ilvA.
Penicillin <=> 6-Aminopenicillanate. Penicillin + H2O <=> Carboxylate + 6-Aminopenicillanate (R02170, EC 3.5.1.11). Catalysed by penicillin V amidase: bsh (NQ488_14435).
Aminofructose 6-phosphate <=> Iminoerythrose 4-phosphate. Aminofructose 6-phosphate + D-Ribose 5-phosphate <=> Iminoerythrose 4-phosphate + Sedoheptulose 7-phosphate (R06590, EC 2.2.1.1). Catalysed by transketolase: tkt.
AMP <=> ADP. ATP + AMP <=> 2 ADP (R00127, EC 2.7.4.3). Catalysed by adenylate kinase: NQ488_12520.
IMP <=> 1-(5'-Phosphoribosyl)-5-formamido-4-imidazolecarboxamide. IMP + H2O <=> 1-(5'-Phosphoribosyl)-5-formamido-4-imidazolecarboxamide (R01127, EC 3.5.4.10). Catalysed by phosphoribosylaminoimidazolecarboxamide formyltransferase / IMP cyclohydrolase: NQ488_06180; IMP cyclohydrolase: NQ488_06175.
IMP <=> Xanthosine 5'-phosphate. IMP + NAD+ + H2O <=> Xanthosine 5'-phosphate + NADH + H+ (R01130, EC 1.1.1.205). Catalysed by IMP dehydrogenase: guaB (NQ488_10620).
Xanthosine 5'-phosphate <=> Xanthine. Xanthosine 5'-phosphate + Diphosphate <=> Xanthine + 5-Phospho-alpha-D-ribose 1-diphosphate (R02142, EC 2.4.2.22, 2.4.2.8). Catalysed by hypoxanthine phosphoribosyltransferase: hpt (NQ488_01910); xanthine phosphoribosyltransferase: NQ488_10795.
Xanthosine <=> Xanthine. Xanthosine + Orthophosphate <=> Xanthine + alpha-D-Ribose 1-phosphate (R02297, EC 2.4.2.1). Catalysed by purine-nucleoside phosphorylase: deoD (NQ488_07670).
L-Asparagine <=> L-Aspartate. L-Asparagine + H2O <=> L-Aspartate + Ammonia (R00485, EC 3.5.1.1). Catalysed by L-asparaginase: NQ488_03535.
Sulfate <=> Adenylyl sulfate. ATP + Sulfate <=> Diphosphate + Adenylyl sulfate (R00529, EC 2.7.7.4). Catalysed by sulfate adenylyltransferase subunit 1: NQ488_04560; sulfate adenylyltransferase subunit 2: cysD (NQ488_04555).
L-Asparagine <=> L-Aspartate. ATP + L-Aspartate + L-Glutamine + H2O <=> AMP + Diphosphate + L-Asparagine + L-Glutamate (R00578, EC 6.3.5.4). Catalysed by asparagine synthase (glutamine-hydrolysing): asnB (NQ488_00405), asnB (NQ488_05410), asnB (NQ488_10060).
(S)-Lactate <=> Pyruvate. (S)-Lactate + NAD+ <=> Pyruvate + NADH + H+ (R00703, EC 1.1.1.27). Catalysed by L-lactate dehydrogenase: NQ488_03580.
Ethanol <=> Acetaldehyde. Ethanol + NAD+ <=> Acetaldehyde + NADH + H+ (R00754, EC 1.1.1.1). Catalysed by acetaldehyde dehydrogenase / alcohol dehydrogenase: adhE (NQ488_14500).
5-Phosphoribosylamine <=> 5-Phospho-alpha-D-ribose 1-diphosphate. 5-Phosphoribosylamine + Diphosphate + L-Glutamate <=> L-Glutamine + 5-Phospho-alpha-D-ribose 1-diphosphate + H2O (R01072, EC 2.4.2.14). Catalysed by amidophosphoribosyltransferase: purF (NQ488_11150).
L-Leucine <=> 4-Methyl-2-oxopentanoate. L-Leucine + 2-Oxoglutarate <=> 4-Methyl-2-oxopentanoate + L-Glutamate (R01090, EC 2.6.1.42). Catalysed by branched-chain amino acid aminotransferase: NQ488_13565.
beta-D-Glucose <=> beta-D-Glucose 6-phosphate. ATP + beta-D-Glucose <=> ADP + beta-D-Glucose 6-phosphate (R01600, EC 2.7.1.2). Catalysed by glucokinase: NQ488_03260.
Apo-[acyl-carrier protein] <=> Acyl-carrier protein. CoA + Apo-[acyl-carrier protein] <=> Adenosine 3',5'-bisphosphate + Acyl-carrier protein (R01625, EC 2.7.8.7). Catalysed by holo-[acyl-carrier protein] synthase: acpS (NQ488_05505).
alpha-D-Glucose <=> alpha-D-Glucose 6-phosphate. ATP + alpha-D-Glucose <=> ADP + alpha-D-Glucose 6-phosphate (R01786, EC 2.7.1.2). Catalysed by glucokinase: NQ488_03260.
N-Acetylornithine <=> N-Acetyl-L-glutamate 5-semialdehyde. N-Acetylornithine + 2-Oxoglutarate <=> N-Acetyl-L-glutamate 5-semialdehyde + L-Glutamate (R02283, EC 2.6.1.11). Catalysed by acetylornithine/N-succinyldiaminopimelate aminotransferase: NQ488_01720, NQ488_06355.
5-Phosphoribosylamine <=> 5'-Phosphoribosylglycinamide. ATP + 5-Phosphoribosylamine + Glycine <=> ADP + Orthophosphate + 5'-Phosphoribosylglycinamide (R04144, EC 6.3.4.13). Catalysed by phosphoribosylamine---glycine ligase: purD (NQ488_05800).
5'-Phosphoribosylglycinamide <=> 5'-Phosphoribosyl-N-formylglycinamide. 10-Formyltetrahydrofolate + 5'-Phosphoribosylglycinamide <=> Tetrahydrofolate + 5'-Phosphoribosyl-N-formylglycinamide (R04325, EC 2.1.2.2). Catalysed by phosphoribosylglycinamide formyltransferase 1: purN (NQ488_05795).
5'-Phosphoribosyl-N-formylglycinamide <=> 2-(Formamido)-N1-(5'-phosphoribosyl)acetamidine. ATP + 5'-Phosphoribosyl-N-formylglycinamide + L-Glutamine + H2O <=> ADP + Orthophosphate + 2-(Formamido)-N1-(5'-phosphoribosyl)acetamidine + L-Glutamate (R04463, EC 6.3.5.3). Catalysed by phosphoribosylformylglycinamidine synthase: NQ488_10255.
2-(Formamido)-N1-(5'-phosphoribosyl)acetamidine <=> Aminoimidazole ribotide. ATP + 2-(Formamido)-N1-(5'-phosphoribosyl)acetamidine <=> ADP + Orthophosphate + Aminoimidazole ribotide (R04208, EC 6.3.3.1). Catalysed by phosphoribosylformylglycinamidine cyclo-ligase: purM (NQ488_05790).
5-Carboxyamino-1-(5-phospho-D-ribosyl)imidazole <=> 1-(5-Phospho-D-ribosyl)-5-amino-4-imidazolecarboxylate (R07405, EC 5.4.99.18). Catalysed by 5-(carboxyamino)imidazole ribonucleotide mutase: purE (NQ488_05785).
1-(5-Phospho-D-ribosyl)-5-amino-4-imidazolecarboxylate <=> 1-(5'-Phosphoribosyl)-5-amino-4-(N-succinocarboxamide)-imidazole. ATP + 1-(5-Phospho-D-ribosyl)-5-amino-4-imidazolecarboxylate + L-Aspartate <=> ADP + Orthophosphate + 1-(5'-Phosphoribosyl)-5-amino-4-(N-succinocarboxamide)-imidazole (R04591, EC 6.3.2.6). Catalysed by phosphoribosylaminoimidazole-succinocarboxamide synthase: NQ488_11155.
1-(5'-Phosphoribosyl)-5-amino-4-(N-succinocarboxamide)-imidazole <=> 1-(5'-Phosphoribosyl)-5-amino-4-imidazolecarboxamide. 1-(5'-Phosphoribosyl)-5-amino-4-(N-succinocarboxamide)-imidazole <=> Fumarate + 1-(5'-Phosphoribosyl)-5-amino-4-imidazolecarboxamide (R04559, EC 4.3.2.2). Catalysed by adenylosuccinate lyase: purB (NQ488_06275).
1-(5'-Phosphoribosyl)-5-amino-4-imidazolecarboxamide <=> 1-(5'-Phosphoribosyl)-5-formamido-4-imidazolecarboxamide. 10-Formyltetrahydrofolate + 1-(5'-Phosphoribosyl)-5-amino-4-imidazolecarboxamide <=> Tetrahydrofolate + 1-(5'-Phosphoribosyl)-5-formamido-4-imidazolecarboxamide (R04560, EC 2.1.2.3). Catalysed by phosphoribosylaminoimidazolecarboxamide formyltransferase / IMP cyclohydrolase: NQ488_06180.
Sucrose <=> D-Fructose. Sucrose + H2O <=> D-Fructose + D-Glucose (R00801, EC 3.2.1.20). Catalysed by alpha-glucosidase: NQ488_01920.

Other genes on the map
plsX (NQ488_07465): phosphate acyltransferase PlsX [K03621; EC 2.3.1.274]
aguB (NQ488_13465): N-carbamoylputrescine amidase [K12251; EC 3.5.1.53]

Modules complete in this genome
Lysine biosynthesis, DAP aminotransferase pathway, aspartate => lysine (M00527)
Valine/isoleucine biosynthesis, pyruvate => valine / 2-oxobutanoate => isoleucine (M00019)
Cysteine biosynthesis, serine => cysteine (M00021)
Threonine biosynthesis, aspartate => homoserine => threonine (M00018)
Leucine biosynthesis, 2-oxoisovalerate => 2-oxoisocaproate (M00432)
dTDP-L-Rha biosynthesis, Glc-1P => dTDP-L-Rha (M00793)

Related pathways
Glycolysis / Gluconeogenesis; Citrate cycle (TCA cycle); Pentose phosphate pathway; Arginine biosynthesis; Purine metabolism; Alanine, aspartate and glutamate metabolism; Glycine, serine and threonine metabolism; Monobactam biosynthesis; Cysteine and methionine metabolism; Valine, leucine and isoleucine degradation; Valine, leucine and isoleucine biosynthesis; Lysine biosynthesis; Carbapenem biosynthesis; Histidine metabolism; Phenylalanine, tyrosine and tryptophan biosynthesis; Novobiocin biosynthesis; Phosphonate and phosphinate metabolism; Cyanoamino acid metabolism; Starch and sucrose metabolism; Streptomycin biosynthesis; Polyketide sugar unit biosynthesis; Acarbose and validamycin biosynthesis; Glycerophospholipid metabolism; Glyoxylate and dicarboxylate metabolism; Butanoate metabolism; Riboflavin metabolism; Pantothenate and CoA biosynthesis; Porphyrin metabolism; Terpenoid backbone biosynthesis; Biosynthesis of various antibiotics
